MetaCyc:pyrimidine ribonucleotides interconversion in an organism or community that the file does not name
Subsystem of Model Exported from COBRA Toolbox (emilpaulitz/PCM), a genome-scale metabolic model of an organism or community that the file does not name. It holds 4 reactions and 2 genes.

reaction | equation | compartment | EC | gene rule | PMID
ATP:UMP phosphotransferase | Adenosine 5-triphosphate + Uridine 5-phosphate <=> Adenosine 5-diphosphate + Uridine diphosphate | chloroplast | 2.7.4.14, 2.7.4.22 | At3g18680 | -
ATP:CMP phosphotransferase | Adenosine 5-triphosphate + Cytidine 5-monophosphate <=> Adenosine 5-diphosphate + CDP | chloroplast | 2.7.4.14, 2.7.4.25 | - | -
ATP:CDP phosphotransferase | Adenosine 5-triphosphate + CDP => Adenosine 5-diphosphate + Cytidine triphosphate | chloroplast | 2.7.4.6 | ATTul_0_5G61530 | -
ATP:UDP phosphotransferase | Adenosine 5-triphosphate + Uridine diphosphate => Adenosine 5-diphosphate + Uridine triphosphate | chloroplast | 2.7.4.6 | ATTul_0_5G61530 | -

Genes: ATTul_0_5G61530, At3g18680